Cardiolipin Biosynthesis CL(13:0/13:0/13:0/14:0) (SMP0225018)

Organism: Homo sapiens
Category: Metabolite Pathway / Metabolic

Reactions among these elements:
1. Dihydroxyacetone phosphate + NADH => Glycerol 3-phosphate + NAD; enzyme: Glycerol-3-phosphate dehydrogenase [NAD(+)], cytoplasmic (GPD1)

Proteins:
Glycerol-3-phosphate dehydrogenase [NAD(+)], cytoplasmic (GPD1, P21695); 1-Acyl-sn-glycerol-3-phosphate acyltransferase epsilon (AGPAT5, Q9NUQ2); Phosphatidate cytidylyltransferase 2 (CDS2, O95674); CDP-diacylglycerol--glycerol-3-phosphate 3-phosphatidyltransferase, mitochondrial (PGS1, Q32NB8); Phosphatidylglycerophosphatase and protein-tyrosine phosphatase 1 (PTPMT1, Q8WUK0); Cardiolipin synthase (CRLS1, Q9UJA2); Glycerol-3-phosphate acyltransferase

Genes in the diagram:
GPAM

Metabolites:
Coenzyme A; Cytidine monophosphate; Cytidine triphosphate; Dihydroxyacetone phosphate; Glycerol 3-phosphate; Hydrogen Ion; NAD; NADH; PG(16:0/16:0); Phosphate; Pyrophosphate; Tridecanoyl-CoA; Water

Description:
Cardiolipin (CL) is an important component of the inner mitochondrial membrane where it constitutes about 20% of the total lipid composition. It is essential for the optimal function of numerous enzymes that are involved in mitochondrial energy metabolism (Wikipedia). Cardiolipin biosynthesis occurs mainly in the mitochondria, but there also exists an alternative synthesis route for CDP-diacylglycerol that takes place in the endoplasmic reticulum. This second route may supplement this pathway. All membrane-localized enzymes are coloured dark green in the image. First, dihydroxyacetone phosphate (or glycerone phosphate) from glycolysis is used by the cytosolic enzyme glycerol-3-phosphate dehydrogenase [NAD(+)] to synthesize sn-glycerol 3-phosphate. Second, the mitochondrial outer membrane enzyme glycerol-3-phosphate acyltransferase esterifies an acyl-group to the sn-1 position of sn-glycerol 3-phosphate to form 1-acyl-sn-glycerol 3-phosphate (lysophosphatidic acid or LPA). Third, the enzyme 1-acyl-sn-glycerol-3-phosphate acyltransferase converts LPA into phosphatidic acid (PA or 1,2-diacyl-sn-glycerol 3-phosphate) by esterifying an acyl-group to the sn-2 position of the glycerol backbone. PA is then transferred to the inner mitochondrial membrane to continue cardiolipin synthesis. Fourth, magnesium-dependent phosphatidate cytidylyltransferase catalyzes the conversion of PA into CDP-diacylglycerol. Fifth, CDP-diacylglycerol--glycerol-3-phosphate 3-phosphatidyltransferase synthesizes phosphatidylglycerophosphate (PGP). Sixth, phosphatidylglycerophosphatase and protein-tyrosine phosphatase dephosphorylates PGP to form phosphatidylglycerol (PG). Last, cardiolipin synthase catalyzes the synthesis of cardiolipin by transferring a phosphatidyl group from a second CDP-diacylglycerol to PG. It requires a divalent metal cation cofactor.

References:
PMID 16678169, PMID 21173190, PMID 22409430, PMID 18238778, PMID 24549054, PMID 7772607, PMID 14702039, PMID 17974005